Pathway: Biosynthesis of various plant secondary metabolites - Ralstonia pickettii 12J
KEGG pathway rpi00999
Organism: Ralstonia pickettii 12J (Prokaryotes > Bacteria > Betaproteobacteria > Ralstonia)
Projected from a reference pathway through KEGG orthologs, so not all of it need apply to this organism.
Class: Metabolism > Biosynthesis of other secondary metabolites

Reactions
* L-Methionine => S-Adenosyl-L-methionine. Orthophosphate + Diphosphate + S-Adenosyl-L-methionine <=> ATP + L-Methionine + H2O (R00177, EC 2.5.1.6). Catalysed by S-adenosylmethionine synthetase: Rpic_0036, Rpic_1694.
* 3-Dehydroshikimate => 3,5-Dehydroshikimate. 3-Dehydroshikimate + NADP+ <=> 3,5-Dehydroshikimate + NADPH + H+ (R12885, EC 1.1.1.25). Catalysed by shikimate dehydrogenase: Rpic_3021.
